Bacteroides sp. D1 (cgj-tang/MAMBO_MCMC_run): Histidine metabolism
Organism: Bacteroides sp. D1
14 reactions and 16 genes.
The model file names no subsystems; reactions are grouped by the subsystem or pathway that their identifiers have in BiGG, VMH, KEGG or MetaCyc, so a group may be only a fragment of its pathway.

reaction | equation | compartment | EC | gene rule | PMID
HISTP: histidinol-phosphatase | H2O + L-Histidinol phosphate => L-Histidinol + phosphate | cytosol | 3.1.3.15 | 556258.5.peg.1292 [g387] or 556258.5.peg.1756 [g388] or 556258.5.peg.2321 [g389] | -
HISTD: histidinol dehydrogenase | H2O + L-Histidinol + 2 NAD+ => 3 H+ + L-histidine + 2 NADH | cytosol | 1.1.1.23 | 556258.5.peg.1290 [g385] | -
HISD: histidase | L-histidine => Ammonium + Urocanate | cytosol | 4.3.1.3 | 0000000.0.peg.799 [g384] | -
URCN: Urocanase | H2O + Urocanate => 4-Imidazolone-5-propanoate | cytosol | 2.7.4.14 | 0000000.0.peg.795 [g739] | -
IZPN: Imidazolonepropionase | 4-Imidazolone-5-propanoate + H2O => N-Formimidoyl-L-glutamate + H+ | cytosol | 3.5.2, 3.5.2.7 | 0000000.0.peg.797 [g418] | -
HISTDOX: L-histidinol:NAD+ oxidoreductase | L-Histidinol + NAD+ <=> H+ + L-Histidinal + NADH | cytosol | - | 0000000.0.peg.1290 [g386] | -
HISTLOX: L-histidinal:NAD+ oxidoreductase | H2O + L-Histidinal + NAD+ => 2 H+ + L-histidine + NADH | cytosol | - | 0000000.0.peg.1290 [g386] | -
PRPPS: phosphoribosylpyrophosphate synthetase | ATP + alpha-D-Ribose 5-phosphate <=> AMP + H+ + 5-Phospho-alpha-D-ribose 1-diphosphate | cytosol | 2.7.6.1 | 0000000.0.peg.2892 [g624] | -
ATPPRT: ATP phosphoribosyltransferase | ATP + 5-Phospho-alpha-D-ribose 1-diphosphate => Diphosphate + 1-(5-Phosphoribosyl)-ATP | cytosol | 2.4.2.17 | 556258.5.peg.1289 [g141] | -
PRATPP: phosphoribosyl-ATP pyrophosphatase | H2O + 1-(5-Phosphoribosyl)-ATP => H+ + Diphosphate + 1-(5-Phosphoribosyl)-AMP | cytosol | 3.6.1.31 | 0000000.0.peg.2444 [g617] | -
PRAMPC: phosphoribosyl-AMP cyclohydrolase | H2O + 1-(5-Phosphoribosyl)-AMP => 1-(5-Phosphoribosyl)-5-[(5-phosphoribosylamino)methylideneamino]imidazole-4-carboxamide | cytosol | 3.5.4.19 | 0000000.0.peg.2444 [g617] | -
PRMICI: 1-(5-phosphoribosyl)-5-[(5-phosphoribosylamino)methylideneamino)imidazole-4-carboxamide isomerase | 1-(5-Phosphoribosyl)-5-[(5-phosphoribosylamino)methylideneamino]imidazole-4-carboxamide <=> 5-[(5-phospho-1-deoxyribulos-1-ylamino)methylideneamino]-1-(5-phosphoribosyl)imidazole-4-carboxamide | cytosol | 5.3.1.16 | 0000000.0.peg.2442 [g620] | -
IG3PS: Imidazole-glycerol-3-phosphate synthase | L-glutamine + 5-[(5-phospho-1-deoxyribulos-1-ylamino)methylideneamino]-1-(5-phosphoribosyl)imidazole-4-carboxamide => 5-Amino-1-(5-Phospho-D-ribosyl)imidazole-4-carboxamide + D-erythro-1-(Imidazol-4-yl)glycerol 3-phosphate + L-glutamate(1-) + H+ | cytosol | 2.4.2.- | 556258.5.peg.1764 [g354] or 556258.5.peg.2441 [g405] or 556258.5.peg.4239 [g355] or 556258.5.peg.4595 [g356] | -
IGPDH: imidazoleglycerol-phosphate dehydratase | D-erythro-1-(Imidazol-4-yl)glycerol 3-phosphate => H2O + 3-(Imidazol-4-yl)-2-oxopropyl phosphate | cytosol | 4.2.1.19 | 556258.5.peg.1292 [g387] | -